Pathway: Secondary bile acid biosynthesis - Aliivibrio fischeri ES114
KEGG pathway vfi00121
Organism: Aliivibrio fischeri ES114 (Prokaryotes > Bacteria > other Gammaproteobacteria > Aliivibrio)
The steps and any description are KEGG's general ones. This genome's genes are matched to them by orthology.
Class: Metabolism > Lipid metabolism

Genes:
VF_A0241: choloylglycine hydrolase [K01442; EC 3.5.1.24]
